Phosphatidylcholine Biosynthesis PC(22:5(7Z,10Z,13Z,16Z,19Z)/18:3(9Z,12Z,15Z)) (PW168400)

Organism: Rattus norvegicus
Category: Metabolic
Propagated by homology from PW015821

Summary:
Phosphatidylcholines (PC) are a class of phospholipids that incorporate a phosphocholine headgroup into a diacylglycerol backbone. They are the most abundant phospholipid in eukaryotic cell membranes and has both structural and signalling roles. In eukaryotes, there exist two phosphatidylcholine biosynthesis pathways: the Kennedy pathway and the methylation pathway. The Kennedy pathway begins with the direct phosphorylation of free choline into phosphocholine followed by conversion into CDP-choline and subsequently phosphatidylcholine. It is the major synthesis route in animals. The methylation pathway involves the 3 successive methylations of phosphatidylethanolamine to form phosphatidylcholine. The first reaction of the Kennedy pathway involves the cytosol-localized enzyme choline/ethanolamine kinase catalyzing the conversion of choline into phosphocholine. Second, choline-phosphate cytidylyltransferase, localized to the endoplasmic reticulum membrane, catalyzes the conversion of phosphocholine to CDP-choline. Last, choline/ethanolaminephosphotransferase catalyzes phosphatidylcholine biosynthesis from CDP-choline. It requires either magnesium or manganese ions as cofactors. A parallel Kennedy pathway forms phosphatidylethanolamine from ethanolamine - the only difference being a different enzyme, ethanolamine-phosphate cytidylyltransferase, catalyzing the second step. Phosphatidylethanolamine is also synthesized from phosphatidylserine in the mitochondrial membrane by phosphatidylserine decarboxylase. Phosphatidylethanolamine funnels into the methylation pathway in which phosphatidylethanolamine N-methyltransferase (PEMT) then catalyzes three sequential N-methylation steps to convert phosphatidylethanolamine to phosphatidylcholine. PEMT uses S-adenosyl-L-methionine as a methyl donor.

Proteins:
Ethanolamine-phosphate cytidylyltransferase (Pcyt2, Q6AZ30); Ethanolamine-phosphate cytidylyltransferase (Pcyt2, O88637); Phosphatidylethanolamine N-methyltransferase (Pemt, Q08388); Phosphatidylethanolamine N-methyltransferase (Pemt, Q5BK89); Choline-phosphate cytidylyltransferase; Choline/ethanolamine kinase; Choline/EthanolaminePhosphoTransferase

Genes in the diagram:
Pcyt1b, Etnk2, Selenoi, Pisd

Metabolites:
Adenosine diphosphate; Adenosine triphosphate; Carbon dioxide; CDP-Choline; CDP-ethanolamine; Choline; Cytidine monophosphate; Cytidine triphosphate; DG(22:5(7Z,10Z,13Z,16Z,19Z)/18:3(9Z,12Z,15Z)/0:0); Ethanolamine; Hydrogen Ion; O-Phosphoethanolamine; PC(22:5(7Z,10Z,13Z,16Z,19Z)/18:3(9Z,12Z,15Z)); PE(22:5(7Z,10Z,13Z,16Z,19Z)/18:3(9Z,12Z,15Z)); PE-NMe(22:5(7Z,10Z,13Z,16Z,19Z)/18:3(9Z,12Z,15Z)); PE-NMe2(22:5(7Z,10Z,13Z,16Z,19Z)/18:3(9Z,12Z,15Z)); Phosphorylcholine; PS(22:5(7Z,10Z,13Z,16Z,19Z)/18:3(9Z,12Z,15Z)); Pyrophosphate; S-Adenosylhomocysteine; S-Adenosylmethionine

Reactions among these elements:
1. Ethanolamine + Adenosine triphosphate => O-Phosphoethanolamine + Adenosine diphosphate + Hydrogen Ion; catalysed by Choline/ethanolamine kinase (Chka)
2. Cytidine triphosphate + O-Phosphoethanolamine => Pyrophosphate + CDP-ethanolamine; catalysed by Ethanolamine-phosphate cytidylyltransferase (Pcyt2)
3. CDP-ethanolamine + DG(22:5(7Z,10Z,13Z,16Z,19Z)/18:3(9Z,12Z,15Z)/0:0) => Cytidine monophosphate + PE(22:5(7Z,10Z,13Z,16Z,19Z)/18:3(9Z,12Z,15Z)); catalysed by Choline/ethanolaminephosphotransferase
4. S-Adenosylmethionine + PE(22:5(7Z,10Z,13Z,16Z,19Z)/18:3(9Z,12Z,15Z)) => S-Adenosylhomocysteine + PE-NMe(22:5(7Z,10Z,13Z,16Z,19Z)/18:3(9Z,12Z,15Z)); catalysed by Phosphatidylethanolamine N-methyltransferase
5. PE-NMe(22:5(7Z,10Z,13Z,16Z,19Z)/18:3(9Z,12Z,15Z)) + S-Adenosylmethionine => PE-NMe2(22:5(7Z,10Z,13Z,16Z,19Z)/18:3(9Z,12Z,15Z)) + S-Adenosylhomocysteine; catalysed by Phosphatidylethanolamine N-methyltransferase
6. S-Adenosylmethionine + PE-NMe2(22:5(7Z,10Z,13Z,16Z,19Z)/18:3(9Z,12Z,15Z)) => S-Adenosylhomocysteine + PC(22:5(7Z,10Z,13Z,16Z,19Z)/18:3(9Z,12Z,15Z)); catalysed by Phosphatidylethanolamine N-methyltransferase
7. Choline + Adenosine triphosphate => Phosphorylcholine + Adenosine diphosphate; catalysed by Choline/ethanolamine kinase (Chka)
8. Phosphorylcholine + Cytidine triphosphate + Hydrogen Ion => CDP-Choline + Pyrophosphate; catalysed by Choline-phosphate cytidylyltransferase (Pcyt1a)
9. CDP-Choline + DG(22:5(7Z,10Z,13Z,16Z,19Z)/18:3(9Z,12Z,15Z)/0:0) => Cytidine monophosphate + Hydrogen Ion + PC(22:5(7Z,10Z,13Z,16Z,19Z)/18:3(9Z,12Z,15Z)); catalysed by Choline/ethanolaminephosphotransferase
10. Phosphorylcholine => CDP-Choline; catalysed by Choline-phosphate cytidylyltransferase A (Pcyt2)
11. PS(22:5(7Z,10Z,13Z,16Z,19Z)/18:3(9Z,12Z,15Z)) => PE(22:5(7Z,10Z,13Z,16Z,19Z)/18:3(9Z,12Z,15Z)) + Carbon dioxide; catalysed by Phosphatidylserine decarboxylase